KBase model GCF_000024105.1: Purine metabolism
Organism: Anaerococcus prevotii DSM 20548
44 reactions and 34 genes.
The model file names no subsystems; reactions are grouped by the subsystem or pathway that their identifiers have in BiGG, VMH, KEGG or MetaCyc, so a group may be only a fragment of its pathway.

1. inosine:phosphate alpha-D-ribosyltransferase (rxn01358_c0), EC 2.4.2.1, 2.4.2.15
   Phosphate + Inosine <-> HYXN + Ribose 1-phosphate  (cytosol)
   Genes: APRE_RS04960
   KEGG R01863

2. IMP:diphosphate phospho-D-ribosyltransferase (rxn00836_c0), EC 2.4.2.8
   PRPP + HYXN -> PPi + H+ + IMP  (cytosol)
   Genes: APRE_RS03265
   KEGG R01132

3. IMP 1,2-hydrolase (decyclizing) (rxn00832_c0), EC 2.1.2.3, 3.5.4.10
   H2O + IMP <-> FAICAR  (cytosol)
   Genes: APRE_RS05650
   KEGG R01127

4. 10-Formyltetrahydrofolate:5'-phosphoribosyl-5-amino-4-imidazolecarboxamide formyltransferase (rxn03137_c0), EC 2.1.2.3
   10-Formyltetrahydrofolate + AICAR <-> Tetrahydrofolate + FAICAR  (cytosol)
   Genes: APRE_RS05650
   KEGG R04560

5. 10-Formyltetrahydrofolate:5'-phosphoribosylglycinamide formyltransferase (rxn03004_c0), EC 2.1.2.2
   10-Formyltetrahydrofolate + GAR <-> H+ + Tetrahydrofolate + N-Formyl-GAR  (cytosol)
   Genes: APRE_RS05655
   KEGG R04325

6. 5'-Phosphoribosylformylglycinamide:L-glutamine amido-ligase (ADP-forming) (rxn03084_c0), EC 6.3.5.3
   H2O + ATP + L-Glutamine + N-Formyl-GAR -> ADP + Phosphate + L-Glutamate + H+ + 5'-Phosphoribosylformylglycinamidine  (cytosol)
   Genes: APRE_RS05645
   KEGG R04463

7. 2-(Formamido)-N1-(5-phosphoribosyl)acetamidine cyclo-ligase (ADP-forming) (rxn02937_c0), EC 6.3.3.1
   ATP + 5'-Phosphoribosylformylglycinamidine <-> ADP + Phosphate + H+ + AIR  (cytosol)
   Genes: APRE_RS05630
   KEGG R04208

8. IMP:NAD+ oxidoreductase (rxn00834_c0), EC 1.1.1.205
   H2O + NAD + IMP <-> NADH + H+ + XMP  (cytosol)
   Genes: APRE_RS05640
   KEGG R01130

9. Xanthosine-5'-phosphate:L-glutamine amido-ligase (AMP-forming) (rxn00917_c0), EC 6.3.5.2
   H2O + ATP + L-Glutamine + XMP -> PPi + AMP + L-Glutamate + 3 H+ + GMP  (cytosol)
   KEGG R01231

10. ATP:GMP phosphotransferase (rxn00239_c0), EC 2.7.4.8
   ATP + H+ + GMP <-> ADP + GDP  (cytosol)
   Genes: APRE_RS04915
   KEGG R00332

11. AMP aminohydrolase (rxn00130_c0), EC 3.5.4.17, 3.5.4.6
   NH3 + IMP -> H2O + AMP + H+  (cytosol)
   KEGG R00181

12. hypoxanthine:NAD+ oxidoreductase (rxn01297_c0), EC 1.17.1.4
   H2O + NAD + HYXN <-> NADH + H+ + XAN  (cytosol)
   Genes: (APRE_RS01945 and APRE_RS07315) or APRE_RS07310 or (APRE_RS07305 and APRE_RS01945)
   KEGG R01768

13. xanthine:NAD+ oxidoreductase (rxn01522_c0), EC 1.1.1.204, 1.17.1.4
   H2O + NAD + XAN -> NADH + H+ + Urate  (cytosol)
   Genes: APRE_RS07305 and APRE_RS07310 and APRE_RS01945 and APRE_RS07315
   KEGG R02103

14. Xanthosine ribohydrolase (rxn01545_c0), EC 3.2.2.1, 3.2.2.8
   H2O + Xanthosine <-> D-Ribose + XAN  (cytosol)
   Genes: APRE_RS01685
   KEGG R02143

15. Adenosine ribohydrolase (rxn00927_c0), EC 3.2.2.1, 3.2.2.7, 3.2.2.8
   H2O + Adenosine <-> D-Ribose + Adenine  (cytosol)
   Genes: APRE_RS01685
   KEGG R01245

16. Inosine ribohydrolase (rxn01299_c0), EC 3.2.2.1, 3.2.2.2, 3.2.2.8
   H2O + Inosine <-> D-Ribose + HYXN  (cytosol)
   Genes: APRE_RS01685
   KEGG R01770

17. Guanosine ribohydrolase (rxn01226_c0), EC 3.2.2.1, 3.2.2.8
   H2O + Guanosine <-> D-Ribose + Guanine  (cytosol)
   Genes: APRE_RS01685
   KEGG R01677

18. guanosine:phosphate alpha-D-ribosyltransferase (rxn01548_c0), EC 2.4.2.1, 2.4.2.15
   Phosphate + Guanosine <-> Guanine + Ribose 1-phosphate  (cytosol)
   Genes: APRE_RS04960
   KEGG R02147

19. GMP:diphosphate 5-phospho-alpha-D-ribosyltransferase (rxn00915_c0), EC 2.4.2.22, 2.4.2.7, 2.4.2.8
   PRPP + Guanine -> PPi + H+ + GMP  (cytosol)
   Genes: APRE_RS03265
   KEGG R01229

20. Deoxyguanosine:orthophosphate ribosyltransferase (rxn01446_c0), EC 2.4.2.1, 2.4.2.4
   Phosphate + Deoxyguanosine <-> Guanine + deoxyribose-1-phosphate  (cytosol)
   Genes: APRE_RS04960
   KEGG R01969

21. Deoxyadenosine:orthophosphate ribosyltransferase (rxn01859_c0), EC 2.4.2.1
   Phosphate + Deoxyadenosine <-> Adenine + deoxyribose-1-phosphate  (cytosol)
   Genes: APRE_RS04960
   KEGG R02557

22. AMP:diphosphate phospho-D-ribosyltransferase (rxn00139_c0), EC 2.4.2.7, 2.4.2.8
   PRPP + Adenine -> PPi + AMP + H+  (cytosol)
   Genes: APRE_RS05130
   KEGG R00190

23. Adenosine:phosphate alpha-D-ribosyltransferase (rxn01138_c0), EC 2.4.2.1
   Phosphate + Adenosine <-> Adenine + Ribose 1-phosphate  (cytosol)
   Genes: APRE_RS04960
   KEGG R01561

24. Xanthosine:orthophosphate ribosyltransferase (rxn01649_c0), EC 2.4.2.-, 2.4.2.1
   Phosphate + Xanthosine <-> XAN + Ribose 1-phosphate  (cytosol)
   Genes: APRE_RS04960
   KEGG R02297

25. XMP:pyrophosphate phosphoribosyltransferase (rxn01544_c0), EC 2.4.2.22, 2.4.2.8
   PRPP + XAN -> PPi + H+ + XMP  (cytosol)
   Genes: APRE_RS03265 or APRE_RS02050
   KEGG R02142

26. Deoxyinosine:orthophosphate ribosyltransferase (rxn01985_c0), EC 2.4.2.1, 2.4.2.4
   Phosphate + Deoxyinosine <-> HYXN + deoxyribose-1-phosphate  (cytosol)
   Genes: APRE_RS04960
   KEGG R02748

27. ATP:AMP phosphotransferase (rxn00097_c0), EC 2.7.4.3
   ATP + AMP + H+ <-> 2 ADP  (cytosol)
   Genes: APRE_RS07965
   KEGG R00127

28. 1-(5-Phospho-D-ribosyl)-5-amino-4-imidazolecarboxylate carboxy-lyase (rxn02938_c0), EC 4.1.1.21
   H+ + 5'-Phosphoribosyl-4-carboxy-5-aminoimidazole -> CO2 + AIR  (cytosol)
   Genes: APRE_RS05635 or APRE_RS05635
   KEGG R04209

29. 2'-Deoxyguanosine 5'-triphosphate:oxydized-thioredoxin 2'-oxidoreductase (rxn05234_c0), EC 1.17.4.2
   GTP + trdrd -> H2O + dGTP + trdox  (cytosol)
   Genes: APRE_RS05115
   KEGG R02020

30. rxn04457 (rxn04457_c0)
   5-Hydroxy-2-oxo-4-ureido-2,5-dihydro-1H-imidazole-5-carboxylate -> CO2 + (R)-Allantoin  (cytosol)
   KEGG R06605

31. 5-phosphoribosylamine:diphosphate phospho-alpha-D-ribosyltransferase (glutamate-amidating) (rxn00790_c0), EC 2.4.2.14
   H2O + L-Glutamine + PRPP -> PPi + L-Glutamate + H+ + 5-Phosphoribosylamine  (cytosol)
   Genes: APRE_RS05660
   KEGG R01072

32. 5-Phospho-D-ribosylamine:glycine ligase (ADP-forming) (rxn02895_c0), EC 6.3.4.13
   ATP + Glycine + 5-Phosphoribosylamine -> ADP + Phosphate + H+ + GAR  (cytosol)
   KEGG R04144

33. ATP:(d)GMP phosphotransferase (rxn01509_c0), EC 2.7.4.12, 2.7.4.8
   ATP + H+ + dGMP <-> ADP + dGDP  (cytosol)
   Genes: APRE_RS04915
   KEGG R02090

34. 1-(5-Phosphoribosyl)-5-amino-4-carboxyimidazole:L-aspartate ligase (ADP-forming) (rxn03147_c0), EC 6.3.2.6
   ATP + L-Aspartate + 5'-Phosphoribosyl-4-carboxy-5-aminoimidazole -> ADP + Phosphate + H+ + SAICAR  (cytosol)
   Genes: APRE_RS05625
   KEGG R04591

35. 1-(5'-Phosphoribosyl)-5-amino-4-(N-succinocarboxamide)-imidazole AMP-lyase (rxn03136_c0), EC 4.3.2.2
   SAICAR -> H+ + Fumarate + AICAR  (cytosol)
   KEGG R04559

36. ADPribose ribophosphohydrolase (rxn00775_c0), EC 3.6.1.-, 3.6.1.13, 3.6.1.21
   H2O + ADPribose -> AMP + 2 H+ + ribose-5-phosphate  (cytosol)
   Genes: APRE_RS05240
   KEGG R01054_C00117xC03736

37. 2'-Deoxyadenosine 5'-diphosphate:oxidized-thioredoxin 2'-oxidoreductase (rxn05231_c0), EC 1.17.4.1
   ADP + trdrd -> H2O + dADP + trdox  (cytosol)
   Genes: APRE_RS08680 or APRE_RS08695
   KEGG R02017

38. ATP:dAMP phosphotransferase (rxn01127_c0), EC 2.7.4.11, 2.7.4.3
   ATP + H+ + dAMP <-> ADP + dADP  (cytosol)
   Genes: APRE_RS07965
   KEGG R01547

39. ATP:GTP 3'-diphosphotransferase (rxn00303_c0), EC 2.7.6.5
   ATP + GTP <-> AMP + 2 H+ + Guanosine 5'-triphosphate,3'-diphosphate  (cytosol)
   Genes: APRE_RS04655
   KEGG R00429

40. ATP diphosphate-lyase (cyclizing; 3',5'-cyclic-AMP-forming) (rxn00065_c0), EC 4.6.1.1
   ATP -> PPi + H+ + cAMP  (cytosol)
   Genes: APRE_RS04025 or APRE_RS04025
   KEGG R00089

41. Urea amidohydrolase (rxn00101_c0), EC 3.5.1.5
   H2O + 2 H+ + Urea -> CO2 + 2 NH3  (cytosol)
   Genes: (APRE_RS03760 and APRE_RS03755 and APRE_RS03765) or (APRE_RS03745 and APRE_RS03750 and APRE_RS03740 and APRE_RS03735)
   KEGG R00131

42. 2'-Deoxyguanosine 5'-diphosphate:oxidized-thioredoxin 2'-oxidoreductase (rxn05233_c0), EC 1.17.4.1
   GDP + trdrd -> H2O + dGDP + trdox  (cytosol)
   Genes: APRE_RS08680 or APRE_RS08695
   KEGG R02019

43. ATP:carbamate phosphotransferase (rxn00114_c0), EC 2.7.2.2
   ATP + CO2 + NH3 <-> ADP + 2 H+ + Carbamoylphosphate  (cytosol)
   Genes: APRE_RS00145 and APRE_RS07340
   KEGG R00150

44. 2'-Deoxyadenosine 5'-triphosphate:oxydized-thioredoxin 2'-oxidoreductase (rxn05232_c0), EC 1.17.4.2
   ATP + trdrd -> H2O + dATP + trdox  (cytosol)
   Genes: APRE_RS05115
   KEGG R02014

Genes: APRE_RS03265, APRE_RS04960, APRE_RS01945, APRE_RS07315, APRE_RS07310, APRE_RS07305, APRE_RS07965, APRE_RS05635, APRE_RS05115, APRE_RS01685, APRE_RS05130, APRE_RS05660, APRE_RS04915, APRE_RS05625, APRE_RS02050, APRE_RS05650, APRE_RS05240, APRE_RS08680, APRE_RS08695, APRE_RS04655, APRE_RS04025, APRE_RS03760, APRE_RS03755, APRE_RS03765, APRE_RS03745, APRE_RS03750, APRE_RS03740, APRE_RS03735, APRE_RS05630, APRE_RS05640, APRE_RS05645, APRE_RS00145, APRE_RS07340, APRE_RS05655